Valine, leucine and isoleucine biosynthesis - Helicobacter pylori Shi470
KEGG pathway hps00290
Organism: Helicobacter pylori Shi470 (Prokaryotes > Bacteria > Campylobacterota > Helicobacter)
The steps and any description are KEGG's general ones. This genome's genes are matched to them by orthology.
Class: Metabolism > Amino acid metabolism

## Valine/isoleucine biosynthesis, pyruvate => valine / 2-oxobutanoate => isoleucine (module M00019, partly present)
Step 1: Pyruvate => (S)-2-Acetolactate. Reaction R00226. No gene is listed for this step.
Step 2: (S)-2-Acetolactate <=> 3-Hydroxy-3-methyl-2-oxobutanoic acid (R05071, EC 1.1.1.86). Catalysed by ketol-acid reductoisomerase: HPSH_01715.
Step 3: 3-Hydroxy-3-methyl-2-oxobutanoic acid <=> (R)-2,3-Dihydroxy-3-methylbutanoate. (R)-2,3-Dihydroxy-3-methylbutanoate + NADP+ <=> 3-Hydroxy-3-methyl-2-oxobutanoic acid + NADPH + H+ (R04440, EC 1.1.1.86). Catalysed by ketol-acid reductoisomerase: HPSH_01715.
Alternative to steps 2-3: (S)-2-Acetolactate => (R)-2,3-Dihydroxy-3-methylbutanoate. (R)-2,3-Dihydroxy-3-methylbutanoate + NADP+ <=> (S)-2-Acetolactate + NADPH + H+ (R04439, EC 1.1.1.86). Catalysed by ketol-acid reductoisomerase: HPSH_01715.
Step 4: (R)-2,3-Dihydroxy-3-methylbutanoate => 3-Methyl-2-oxobutanoic acid. Reaction R04441. No gene is listed for this step.
Step 5: 3-Methyl-2-oxobutanoic acid => L-Valine. L-Valine + 2-Oxoglutarate <=> 3-Methyl-2-oxobutanoic acid + L-Glutamate (R01214, EC 2.6.1.42). Catalysed by branched-chain amino acid aminotransferase: HPSH_07520.
Step 6: New starting compound: 2-Oxobutanoate => (S)-2-Aceto-2-hydroxybutanoate. Reaction R08648. No gene is listed for this step.
Step 7: (S)-2-Aceto-2-hydroxybutanoate <=> (R)-3-Hydroxy-3-methyl-2-oxopentanoate (R05069, EC 1.1.1.86). Catalysed by ketol-acid reductoisomerase: HPSH_01715.
Step 8: (R)-3-Hydroxy-3-methyl-2-oxopentanoate <=> (R)-2,3-Dihydroxy-3-methylpentanoate. (R)-2,3-Dihydroxy-3-methylpentanoate + NADP+ <=> (R)-3-Hydroxy-3-methyl-2-oxopentanoate + NADPH + H+ (R05068, EC 1.1.1.86). Catalysed by ketol-acid reductoisomerase: HPSH_01715.
Step 9: (R)-2,3-Dihydroxy-3-methylpentanoate => (S)-3-Methyl-2-oxopentanoic acid. Reaction R05070. No gene is listed for this step.
Step 10: (S)-3-Methyl-2-oxopentanoic acid => L-Isoleucine. L-Isoleucine + 2-Oxoglutarate <=> (S)-3-Methyl-2-oxopentanoic acid + L-Glutamate (R02199, EC 2.6.1.42). Catalysed by branched-chain amino acid aminotransferase: HPSH_07520.

## Further reactions
L-Leucine <=> 4-Methyl-2-oxopentanoate. L-Leucine + 2-Oxoglutarate <=> 4-Methyl-2-oxopentanoate + L-Glutamate (R01090, EC 2.6.1.42). Catalysed by branched-chain amino acid aminotransferase: HPSH_07520.
